blankName (saracardoso/Metabolic_Models): Fatty acid activation (endoplasmic reticular)
Organism: Homo sapiens
55 reactions and 11 genes.

1. MAR02942, EC 6.2.1.3
   AMP + lauroyl-CoA + PPi <-> ATP + CoA + lauric acid  (endoplasmic reticulum)
   Genes: ACSL4 or ACSBG1 or ACSL3 or ACSBG2 or SLC27A2 or ACSL1 or ACSL6 or ACSL5 or MEIKIN

2. MAR02943, EC 6.2.1.3
   AMP + PPi + tridecanoyl-CoA <-> ATP + CoA + tridecylic acid  (endoplasmic reticulum)
   Genes: ACSL4 or ACSBG1 or ACSL3 or ACSBG2 or SLC27A2 or ACSL1 or ACSL6 or ACSL5 or MEIKIN

3. MAR02944, EC 6.2.1.3
   AMP + myristoyl-CoA + PPi <-> ATP + CoA + myristic acid  (endoplasmic reticulum)
   Genes: ACSL4 or ACSBG1 or ACSL3 or ACSBG2 or SLC27A2 or ACSL1 or ACSL6 or ACSL5 or MEIKIN

4. MAR02945, EC 6.2.1.3
   5-tetradecenoyl-CoA + AMP + PPi <-> ATP + CoA + physeteric acid  (endoplasmic reticulum)
   Genes: ACSL4 or ACSBG1 or ACSL3 or ACSBG2 or SLC27A2 or ACSL1 or ACSL6 or ACSL5 or MEIKIN

5. MAR02946, EC 6.2.1.3
   (9E)-tetradecenoic acid + ATP + CoA <-> (9E)-tetradecenoyl-CoA + AMP + PPi  (endoplasmic reticulum)
   Genes: ACSL4 or ACSBG1 or ACSL3 or ACSBG2 or SLC27A2 or ACSL1 or ACSL6 or ACSL5 or MEIKIN

6. MAR02947, EC 6.2.1.3
   (7Z)-tetradecenoic acid + ATP + CoA <-> (7Z)-tetradecenoyl-CoA + AMP + PPi  (endoplasmic reticulum)
   Genes: ACSL4 or ACSBG1 or ACSL3 or ACSBG2 or SLC27A2 or ACSL1 or ACSL6 or ACSL5 or MEIKIN

7. MAR02948, EC 6.2.1.3
   AMP + pentadecanoyl-CoA + PPi <-> ATP + CoA + pentadecylic acid  (endoplasmic reticulum)
   Genes: ACSL4 or ACSBG1 or ACSL3 or ACSBG2 or SLC27A2 or ACSL1 or ACSL6 or ACSL5 or MEIKIN

8. MAR02949, EC 6.2.1.3
   AMP + palmitoyl-CoA + PPi -> ATP + CoA + palmitate  (endoplasmic reticulum)
   Genes: ACSL4 or ACSBG1 or ACSL3 or ACSBG2 or SLC27A2 or ACSL1 or ACSL6 or ACSL5 or MEIKIN
   Evidence: PMID 8584017, 10548543, 17379924, 17681178, 10548543 Closed in the default model.

9. MAR02951, EC 6.2.1.3
   7-hexadecenoyl-CoA + AMP + PPi <-> 7-palmitoleic acid + ATP + CoA  (endoplasmic reticulum)
   Genes: ACSL4 or ACSBG1 or ACSL3 or ACSBG2 or SLC27A2 or ACSL1 or ACSL6 or ACSL5 or MEIKIN

10. MAR02952, EC 6.2.1.3
   AMP + palmitoleoyl-CoA + PPi -> ATP + CoA + palmitolate  (endoplasmic reticulum)
   Genes: ACSL4 or ACSBG1 or ACSL3 or ACSBG2 or SLC27A2 or ACSL1 or ACSL6 or ACSL5 or MEIKIN
   Evidence: PMID 8584017, 9784915, 10479480 Closed in the default model.

11. MAR02954, EC 6.2.1.3
   AMP + heptadecanoyl-CoA + PPi <-> ATP + CoA + margaric acid  (endoplasmic reticulum)
   Genes: ACSL4 or ACSBG1 or ACSL3 or ACSBG2 or SLC27A2 or ACSL1 or ACSL6 or ACSL5 or MEIKIN

12. MAR02955, EC 6.2.1.3
   (10Z)-heptadecenoic acid + ATP + CoA <-> (10Z)-heptadecenoyl-CoA + AMP + PPi  (endoplasmic reticulum)
   Genes: ACSL4 or ACSBG1 or ACSL3 or ACSBG2 or SLC27A2 or ACSL1 or ACSL6 or ACSL5 or MEIKIN

13. MAR02956, EC 6.2.1.3
   9-heptadecenoyl-CoA + AMP + PPi <-> 9-heptadecylenic acid + ATP + CoA  (endoplasmic reticulum)
   Genes: ACSL4 or ACSBG1 or ACSL3 or ACSBG2 or SLC27A2 or ACSL1 or ACSL6 or ACSL5 or MEIKIN

14. MAR02957, EC 6.2.1.3
   AMP + PPi + stearoyl-CoA <-> ATP + CoA + stearate  (endoplasmic reticulum)
   Genes: ACSL4 or ACSBG1 or ACOT2 or ACSL3 or ACSBG2 or SLC27A2 or ACSL1 or ACSL6 or ACOT4 or ACSL5 or MEIKIN
   Evidence: PMID 8584017

15. MAR02959, EC 6.2.1.3
   ATP + CoA + oleate -> AMP + oleoyl-CoA + PPi  (endoplasmic reticulum)
   Genes: ACSL4 or ACSBG1 or ACSL3 or ACSBG2 or SLC27A2 or ACSL1 or ACSL6 or ACSL5 or MEIKIN
   Evidence: PMID 8584017 Closed in the default model.

16. MAR02961, EC 6.2.1.3
   (9E)-octadecenoyl-CoA + AMP + PPi <-> ATP + CoA + elaidate  (endoplasmic reticulum)
   Genes: ACSL4 or ACSBG1 or ACSL3 or ACSBG2 or SLC27A2 or ACSL1 or ACSL6 or ACSL5 or MEIKIN

17. MAR02962, EC 6.2.1.3
   (13Z)-octadecenoic acid + ATP + CoA <-> (13Z)-octadecenoyl-CoA + AMP + PPi  (endoplasmic reticulum)
   Genes: ACSL4 or ACSBG1 or ACSL3 or ACSBG2 or SLC27A2 or ACSL1 or ACSL6 or ACSL5 or MEIKIN

18. MAR02963, EC 6.2.1.3
   AMP + cis-vaccenoyl-CoA + PPi <-> ATP + cis-vaccenic acid + CoA  (endoplasmic reticulum)
   Genes: ACSL4 or ACSBG1 or ACSL3 or ACSBG2 or SLC27A2 or ACSL1 or ACSL6 or ACSL5 or MEIKIN

19. MAR02964, EC 6.2.1.3
   (6Z,9Z)-octadecadienoic acid + ATP + CoA <-> (6Z,9Z)-octadecadienoyl-CoA + AMP + PPi  (endoplasmic reticulum)
   Genes: ACSL4 or ACSBG1 or ACSL3 or ACSBG2 or SLC27A2 or ACSL1 or ACSL6 or ACSL5 or MEIKIN

20. MAR02965, EC 6.2.1.3
   AMP + nonadecanoyl-CoA + PPi <-> ATP + CoA + nonadecylic acid  (endoplasmic reticulum)
   Genes: ACSL4 or ACSBG1 or ACSL3 or ACSBG2 or SLC27A2 or ACSL1 or ACSL6 or ACSL5 or MEIKIN

21. MAR02966, EC 6.2.1.3
   AMP + eicosanoyl-CoA + PPi <-> ATP + CoA + eicosanoate  (endoplasmic reticulum)
   Genes: ACSL4 or ACSBG1 or ACSL3 or ACSBG2 or SLC27A2 or ACSL1 or ACSL6 or ACSL5 or MEIKIN

22. MAR02967, EC 6.2.1.3
   (11Z)-eicosenoyl-CoA + AMP + PPi <-> ATP + cis-gondoic acid + CoA  (endoplasmic reticulum)
   Genes: ACSL4 or ACSBG1 or ACSL3 or ACSBG2 or SLC27A2 or ACSL1 or ACSL6 or ACSL5 or MEIKIN

23. MAR02968, EC 6.2.1.3
   (13Z)-eicosenoic acid + ATP + CoA <-> (13Z)-eicosenoyl-CoA + AMP + PPi  (endoplasmic reticulum)
   Genes: ACSL4 or ACSBG1 or ACSL3 or ACSBG2 or SLC27A2 or ACSL1 or ACSL6 or ACSL5 or MEIKIN

24. MAR02969, EC 6.2.1.3
   9-eicosenoic acid + ATP + CoA <-> 9-eicosenoyl-CoA + AMP + PPi  (endoplasmic reticulum)
   Genes: ACSL4 or ACSBG1 or ACSL3 or ACSBG2 or SLC27A2 or ACSL1 or ACSL6 or ACSL5 or MEIKIN

25. MAR02970, EC 6.2.1.3
   (8Z,11Z)-eicosadienoyl-CoA + AMP + PPi <-> 8,11-eicosadienoic acid + ATP + CoA  (endoplasmic reticulum)
   Genes: ACSL4 or ACSBG1 or ACSL3 or ACSBG2 or SLC27A2 or ACSL1 or ACSL6 or ACSL5 or MEIKIN

26. MAR02971, EC 6.2.1.3
   (5Z,8Z,11Z)-eicosatrienoyl-CoA + AMP + PPi <-> ATP + CoA + mead acid  (endoplasmic reticulum)
   Genes: ACSL4 or ACSBG1 or ACSL3 or ACSBG2 or SLC27A2 or ACSL1 or ACSL6 or ACSL5 or MEIKIN

27. MAR02972, EC 6.2.1.3
   AMP + heneicosanoyl-CoA + PPi <-> ATP + CoA + henicosanoic acid  (endoplasmic reticulum)
   Genes: ACSL4 or ACSBG1 or ACSL3 or ACSBG2 or SLC27A2 or ACSL1 or ACSL6 or ACSL5 or MEIKIN

28. MAR02973, EC 6.2.1.3
   AMP + docosanoyl-CoA + PPi -> ATP + behenic acid + CoA  (endoplasmic reticulum)
   Genes: ACSL4 or ACSBG1 or ACSL3 or ACSBG2 or SLC27A2 or ACSL1 or ACSL6 or ACSL5 or MEIKIN Closed in the default model.

29. MAR02974, EC 6.2.1.3
   (13Z)-docosenoyl-CoA + AMP + PPi <-> ATP + cis-erucic acid + CoA  (endoplasmic reticulum)
   Genes: ACSL4 or ACSBG1 or ACSL3 or ACSBG2 or SLC27A2 or ACSL1 or ACSL6 or ACSL5 or MEIKIN

30. MAR02975, EC 6.2.1.3
   (11Z)-docosenoyl-CoA + AMP + PPi <-> ATP + cis-cetoleic acid + CoA  (endoplasmic reticulum)
   Genes: ACSL4 or ACSBG1 or ACSL3 or ACSBG2 or SLC27A2 or ACSL1 or ACSL6 or ACSL5 or MEIKIN

31. MAR02976, EC 6.2.1.3
   AMP + PPi + tricosanoyl-CoA <-> ATP + CoA + tricosanoic acid  (endoplasmic reticulum)
   Genes: ACSL4 or ACSBG1 or ACSL3 or ACSBG2 or SLC27A2 or ACSL1 or ACSL6 or ACSL5 or MEIKIN

32. MAR02977, EC 6.2.1.3
   AMP + PPi + tetracosanoyl-CoA <-> ATP + CoA + lignocerate  (endoplasmic reticulum)
   Genes: ACSL4 or ACSBG1 or ACSL3 or ACSBG2 or SLC27A2 or ACSL1 or ACSL6 or ACSL5 or MEIKIN

33. MAR02978, EC 6.2.1.3
   (15Z)-tetracosenoyl-CoA + AMP + PPi <-> ATP + CoA + nervonic acid  (endoplasmic reticulum)
   Genes: ACSL4 or ACSBG1 or ACSL3 or ACSBG2 or SLC27A2 or ACSL1 or ACSL6 or ACSL5 or MEIKIN

34. MAR02979, EC 6.2.1.3
   AMP + hexacosanoyl-CoA + PPi <-> ATP + cerotic acid + CoA  (endoplasmic reticulum)
   Genes: ACSL4 or ACSBG1 or ACSL3 or ACSBG2 or SLC27A2 or ACSL1 or ACSL6 or ACSL5 or MEIKIN

35. MAR02980, EC 6.2.1.3
   AMP + hexacosenoyl-CoA + PPi <-> ATP + CoA + ximenic acid  (endoplasmic reticulum)
   Genes: ACSL4 or ACSBG1 or ACSL3 or ACSBG2 or SLC27A2 or ACSL1 or ACSL6 or ACSL5 or MEIKIN

36. MAR02981, EC 6.2.1.3
   AMP + linolenoyl-CoA + PPi <-> ATP + CoA + linolenate  (endoplasmic reticulum)
   Genes: ACSL4 or ACSBG1 or ACSL3 or ACSBG2 or SLC27A2 or ACSL1 or ACSL6 or ACSL5 or MEIKIN

37. MAR02982, EC 6.2.1.3
   (6Z,9Z,12Z,15Z)-octadecatetraenoyl-CoA + AMP + PPi -> ATP + CoA + stearidonic acid  (endoplasmic reticulum)
   Genes: ACSL4 or ACSBG1 or ACSL3 or ACSBG2 or SLC27A2 or ACSL1 or ACSL6 or ACSL5 or MEIKIN Closed in the default model.

38. MAR02983, EC 6.2.1.3
   (8Z,11Z,14Z,17Z)-eicosatetraenoyl-CoA + AMP + PPi <-> ATP + CoA + omega-3-arachidonic acid  (endoplasmic reticulum)
   Genes: ACSL4 or ACSBG1 or ACSL3 or ACSBG2 or SLC27A2 or ACSL1 or ACSL6 or ACSL5 or MEIKIN

39. MAR02984, EC 6.2.1.3
   (5Z,8Z,11Z,14Z,17Z)-eicosapentaenoyl-CoA + AMP + PPi -> ATP + CoA + EPA  (endoplasmic reticulum)
   Genes: ACSL4 or ACSBG1 or ACSL3 or ACSBG2 or SLC27A2 or ACSL1 or ACSL6 or ACSL5 or MEIKIN
   Evidence: PMID 10479480, 9784915, 10479480, 9784915 Closed in the default model.

40. MAR02985, EC 6.2.1.3
   (7Z,10Z,13Z,16Z,19Z)-docosapentaenoyl-CoA + AMP + PPi <-> ATP + CoA + DPA  (endoplasmic reticulum)
   Genes: ACSL4 or ACSBG1 or ACSL3 or ACSBG2 or SLC27A2 or ACSL1 or ACSL6 or ACSL5 or MEIKIN

41. MAR02986, EC 6.2.1.3
   (9Z,12Z,15Z,18Z,21Z)-TPA + ATP + CoA <-> (9Z,12Z,15Z,18Z,21Z)-tetracosapentaenoyl-CoA + AMP + PPi  (endoplasmic reticulum)
   Genes: ACSL4 or ACSBG1 or ACSL3 or ACSBG2 or SLC27A2 or ACSL1 or ACSL6 or ACSL5 or MEIKIN

42. MAR02987, EC 6.2.1.3
   (6Z,9Z,12Z,15Z,18Z,21Z)-THA + ATP + CoA <-> (6Z,9Z,12Z,15Z,18Z,21Z)-tetracosahexaenoyl-CoA + AMP + PPi  (endoplasmic reticulum)
   Genes: ACSL4 or ACSBG1 or ACSL3 or ACSBG2 or SLC27A2 or ACSL1 or ACSL6 or ACSL5 or MEIKIN
   Evidence: PMID 9784915, 9784915

43. MAR02988, EC 6.2.1.3
   (4Z,7Z,10Z,13Z,16Z,19Z)-docosahexaenoyl-CoA + AMP + PPi <-> ATP + CoA + DHA  (endoplasmic reticulum)
   Genes: ACSL4 or ACSBG1 or ACSL3 or ACSBG2 or SLC27A2 or ACSL1 or ACSL6 or ACSL5 or MEIKIN

44. MAR02989, EC 6.2.1.3
   (11Z,14Z,17Z)-eicosatrienoic acid + ATP + CoA <-> (11Z,14Z,17Z)-eicosatrienoyl-CoA + AMP + PPi  (endoplasmic reticulum)
   Genes: ACSL4 or ACSBG1 or ACSL3 or ACSBG2 or SLC27A2 or ACSL1 or ACSL6 or ACSL5 or MEIKIN

45. MAR02990, EC 6.2.1.3
   13,16,19-docosatrienoic acid + ATP + CoA <-> 13,16,19-docosatrienoyl-CoA + AMP + PPi  (endoplasmic reticulum)
   Genes: ACSL4 or ACSBG1 or ACSL3 or ACSBG2 or SLC27A2 or ACSL1 or ACSL6 or ACSL5 or MEIKIN

46. MAR02991, EC 6.2.1.3
   AMP + linoleoyl-CoA + PPi -> ATP + CoA + linoleate  (endoplasmic reticulum)
   Genes: ACSL4 or ACSBG1 or ACSL3 or ACSBG2 or SLC27A2 or ACSL1 or ACSL6 or ACSL5 or MEIKIN
   Evidence: PMID 8584017 Closed in the default model.

47. MAR02992, EC 6.2.1.3
   AMP + gamma-linolenoyl-CoA + PPi <-> ATP + CoA + gamma-linolenate  (endoplasmic reticulum)
   Genes: ACSL4 or ACSBG1 or ACSL3 or ACSBG2 or SLC27A2 or ACSL1 or ACSL6 or ACSL5 or MEIKIN
   Evidence: PMID 8584017

48. MAR02994, EC 6.2.1.3
   AMP + dihomo-gamma-linolenoyl-CoA + PPi -> ATP + CoA + dihomo-gamma-linolenate  (endoplasmic reticulum)
   Genes: ACSL4 or ACSBG1 or ACSL3 or ACSBG2 or SLC27A2 or ACSL1 or ACSL6 or ACSL5 or MEIKIN Closed in the default model.

49. MAR02996, EC 6.2.1.3
   AMP + arachidonyl-CoA + PPi <-> arachidonate + ATP + CoA  (endoplasmic reticulum)
   Genes: ACSL4 or ACSBG1 or ACSL3 or ACSBG2 or SLC27A2 or ACSL1 or ACSL6 or ACSL5 or MEIKIN
   Evidence: PMID 8584017, 12525535, 11889465

50. MAR02998, EC 6.2.1.3
   (7Z,10Z,13Z,16Z)-docosatetraenoyl-CoA + AMP + PPi <-> adrenic acid + ATP + CoA  (endoplasmic reticulum)
   Genes: ACSL4 or ACSBG1 or ACSL3 or ACSBG2 or SLC27A2 or ACSL1 or ACSL6 or ACSL5 or MEIKIN

51. MAR02999, EC 6.2.1.3
   (9Z,12Z,15Z,18Z)-TTA + ATP + CoA <-> (9Z,12Z,15Z,18Z)-tetracosatetraenoyl-CoA + AMP + PPi  (endoplasmic reticulum)
   Genes: ACSL4 or ACSBG1 or ACSL3 or ACSBG2 or SLC27A2 or ACSL1 or ACSL6 or ACSL5 or MEIKIN

52. MAR03000, EC 6.2.1.3
   (6Z,9Z,12Z,15Z,18Z)-TPA + ATP + CoA <-> (6Z,9Z,12Z,15Z,18Z)-tetracosapentaenoyl-CoA + AMP + PPi  (endoplasmic reticulum)
   Genes: ACSL4 or ACSBG1 or ACSL3 or ACSBG2 or SLC27A2 or ACSL1 or ACSL6 or ACSL5 or MEIKIN
   Evidence: PMID 10479480, 9784915, 10479480, 9784915

53. MAR03001, EC 6.2.1.3
   (4Z,7Z,10Z,13Z,16Z)-DPA + ATP + CoA <-> (4Z,7Z,10Z,13Z,16Z)-docosapentaenoyl-CoA + AMP + PPi  (endoplasmic reticulum)
   Genes: ACSL4 or ACSBG1 or ACSL3 or ACSBG2 or SLC27A2 or ACSL1 or ACSL6 or ACSL5 or MEIKIN

54. MAR03002, EC 6.2.1.3
   (11Z,14Z)-eicosadienoic acid + ATP + CoA <-> (11Z,14Z)-eicosadienoyl-CoA + AMP + PPi  (endoplasmic reticulum)
   Genes: ACSL4 or ACSBG1 or ACSL3 or ACSBG2 or SLC27A2 or ACSL1 or ACSL6 or ACSL5 or MEIKIN

55. MAR03003, EC 6.2.1.3
   (13Z,16Z)-docosadienoic acid + ATP + CoA <-> (13Z,16Z)-docosadienoyl-CoA + AMP + PPi  (endoplasmic reticulum)
   Genes: ACSL4 or ACSBG1 or ACSL3 or ACSBG2 or SLC27A2 or ACSL1 or ACSL6 or ACSL5 or MEIKIN

Genes: ACSL4, ACSBG1, ACSL3, ACSBG2, SLC27A2, ACSL1, ACSL6, ACSL5, MEIKIN, ACOT2, ACOT4